One subsystem of SRR9220731.asm1 (Gibbons-Lab/2021_microbiome_course_data), a genome-scale metabolic model of an organism or community that the file does not name: 11 reactions and 15 genes.
The model file names no subsystems; reactions are grouped by the subsystem or pathway that their identifiers have in BiGG, VMH, KEGG or MetaCyc, so a group may be only a fragment of its pathway.

- (S)-2-Hydroxyglutarate + NAD+ <=> 2-Oxoglutarate + H+ + NADH in the cytosol. (S)-alpha-hydroxyglutarate dehydrogenase (EC 1.1.1.272, 1.1.1.399), encoded by k141_44_166 or k141_58_34. MetaNetX MNXR95630.
- ATP + (R)-Glycerate => D-Glycerate 2-phosphate + ADP + H+ in the cytosol. Glycerate kinase (EC 2.7.1.165, 2.7.1.31), encoded by k141_53_59. Rhea 27377, 27378; KEGG R08572; MetaNetX MNXR100329.
- L-Aspartate 4-semialdehyde + H+ + NADH => L-Homoserine + NAD+ in the cytosol. Homoserine dehydrogenase  NADH   irreversible (EC 1.1.1.3), encoded by k141_35_33. Rhea 15757, 15758; KEGG R01773; MetaNetX MNXR100735.
- 3-Phospho-D-glycerate + NAD+ => 3-Phosphohydroxypyruvate + H+ + NADH in the cytosol. Phosphoglycerate dehydrogenase (EC 1.1.1.95), encoded by k141_23_29 or k141_44_94 or k141_58_34 or (k141_23_29 and k141_58_34). Rhea 12641, 12642; KEGG R01513; MetaNetX MNXR102527.
- 3-Phosphohydroxypyruvate + L-Glutamate => 2-Oxoglutarate + O-Phospho-L-serine in the cytosol. Phosphoserine transaminase (EC 2.6.1.52), encoded by k141_23_116. Rhea 14329, 14330; KEGG R04173; MetaNetX MNXR103225.
- H2O + O-Phospho-L-serine => Phosphate + L-Serine in the cytosol. Phosphoserine phosphatase (L-serine) (EC 3.1.3.3), encoded by k141_26_32 or k141_44_155 or (k141_30_15 and k141_44_155). Rhea 21208, 21209; KEGG R00582; MetaNetX MNXR103260.
- L-Serine + 5,6,7,8-Tetrahydrofolate <=> Glycine + H2O + 5,10-Methylenetetrahydrofolate in the cytosol. Glycine hydroxymethyltransferase, reversible (EC 2.1.2.1), encoded by k141_64_37. Rhea 15481, 15482; KEGG R00945; MetaNetX MNXR100142.
- L-Serine => Ammonium + Pyruvate in the cytosol. L-serine deaminase (EC 4.3.1.15, 4.3.1.17, 4.3.1.19), encoded by k141_19_22 or k141_64_22. Rhea 19169, 19170; KEGG R00220, R00223; MetaNetX MNXR104339.
- H2O + O2 + Sarcosine => Formaldehyde + Glycine + Hydrogen peroxide in the cytosol. Sarcosine oxidase (EC 1.5.3.1), no gene assigned. Rhea 13313, 13314; KEGG R00610; MetaNetX MNXR104272.
- D-Serine => Ammonium + Pyruvate in the cytosol. D-serine deaminase (EC 4.3.1.18), encoded by k141_64_22. Rhea 13977, 13978; KEGG R00221; MetaNetX MNXR104338.
- NAD+ + L-Threonine => L-2-Amino-3-oxobutanoate + H+ + NADH in the cytosol. L-threonine dehydrogenase (EC 1.1.1.103), encoded by k141_23_131 or k141_54_2. Rhea 13161, 13162; KEGG R01465; MetaNetX MNXR103402.

Genes: k141_44_166, k141_58_34, k141_64_37, k141_53_59, k141_35_33, k141_23_29, k141_44_94, k141_23_116, k141_26_32, k141_44_155, k141_30_15, k141_64_22, k141_19_22, k141_23_131, k141_54_2

Subsystem: Glycine and Serine Metabolism